One subsystem of AGORA2 Escherichia coli MS 69 1, a genome-scale metabolic model of Escherichia coli MS 69 1, version 2.01: 15 reactions and 22 genes.

- 5-amino-1-(5-phospho-D-ribosyl)imidazole + H2O -> 4-Amino-5-hydroxymethyl-2-methylpyrimidine + glycolaldehyde + 0.5 O2 + phosphate in the cytosol. 4-amino-5-hydroxymethyl-2-methylpyrimidine synthetase, encoded by HMPREF9534_RS19090.
- 4-Amino-5-hydroxymethyl-2-methylpyrimidine + ATP -> 4-Amino-2-methyl-5-phosphomethylpyrimidine + ADP + H+ in the cytosol. hydroxymethylpyrimidine kinase (ATP) (EC 2.7.1.49), encoded by HMPREF9534_RS14705.
- 4-Amino-2-methyl-5-phosphomethylpyrimidine + ATP -> 2-Methyl-4-amino-5-hydroxymethylpyrimidine diphosphate + ADP in the cytosol. phosphomethylpyrimidine kinase (EC 2.7.4.7), encoded by 749531.3.2046_18.peg.
- 2-Methyl-4-amino-5-hydroxymethylpyrimidine diphosphate + 4-Methyl-5-(2-phosphoethyl)-thiazole + H+ -> Diphosphate + Thiamin monophosphate in the cytosol. thiamine-phosphate diphosphorylase (EC 2.5.1.3), encoded by HMPREF9534_RS19095.
- H2O + Thiamin monophosphate -> phosphate + Thiamin in the cytosol. Thiamin Phosphatase (EC 3.1.3.1, 3.1.3.100, 3.1.3.2), encoded by WP_001309561.1.
- ATP + Thiamin -> ADP + H+ + Thiamin monophosphate in the cytosol. thiamine kinase (EC 2.7.1.89), encoded by HMPREF9534_RS09405 or WP_001116561.1.
- ATP + Thiamin monophosphate -> ADP + Thiamine diphosphate in the cytosol. thiamine-phosphate kinase (EC 2.7.4.16), encoded by HMPREF9534_RS10995 or WP_000742096.1.
- 2-Methyl-4-amino-5-hydroxymethylpyrimidine diphosphate + 4-Methyl-5-[2-(phosphonooxy)ethyl]-1,3-thiazole-2-carboxylate + 2 H+ <-> CO2 + Diphosphate + Thiamin monophosphate in the cytosol. Thiamine-phosphate diphosphorylase, encoded by 749531.3.1076_5.peg.
- H2O + Thiamin -> 4-Amino-5-hydroxymethyl-2-methylpyrimidine + 4-Methyl-5-(2-hydroxyethyl)-thiazole + H+ in the cytosol. thiaminase (EC 3.5.99.2), encoded by WP_001237075.1 or HMPREF9534_RS05535.
- 4-Methyl-5-(2-hydroxyethyl)-thiazole + ATP -> 4-Methyl-5-(2-phosphoethyl)-thiazole + ADP + H+ in the cytosol. hydroxyethylthiazole kinase (EC 2.7.1.50), encoded by WP_001195594.1 or HMPREF9534_RS14710.
- 5-amino-1-(5-phospho-D-ribosyl)imidazole + H2O + NAD+ -> 4-Amino-2-methyl-5-phosphomethylpyrimidine + 2 Formate + 3 H+ + NADH in the cytosol. 4-amino-2-methyl-5-phosphomethylpyrimidine synthetase, no gene assigned.
- 5-amino-1-(5-phospho-D-ribosyl)imidazole + S-Adenosyl-L-methionine -> 4-Amino-2-methyl-5-phosphomethylpyrimidine + carbon monoxide + 5-Deoxyadenosine + Formate + 2 H+ + L-methionine in the cytosol. 4-amino-2-methyl-5-phosphomethylpyrimidine synthetase, encoded by 749531.3.1077_16.peg.
- Adenylyl-[ThiS protein] + S-sulfanylcysteine-[IscS protein] + NADPH <-> AMP + HS-[IscS protein] + NADP+ + Thiocarboxy-[ThiS protein] in the cytosol. tRNA uracil 4-sulfurtransferase, encoded by 749531.3.2826_21.peg.
- 1-deoxy-D-xylulose 5-phosphate + Iminoglycine + Thiocarboxy-[ThiS protein] <-> 2-[(2R,5Z)-2-Carboxy-4-methylthiazol-5(2H)-ylidene]ethyl phosphate + 2 H2O + H+ + [ThiS protein] in the cytosol. Thiazole synthase, encoded by 749531.3.1073.peg.
- ATP + L-cysteine + 1-deoxy-D-xylulose 5-phosphate + L-tyrosine -> 4-Hydroxy-benzyl alcohol + 4-Methyl-5-(2-phosphoethyl)-thiazole + L-alanine + AMP + CO2 + H2O + H+ + Diphosphate in the cytosol. thiazole phosphate synthesis, encoded by unknown gene and WP_000144598.1 and (WP_001166230.1 or HMPREF9534_RS19105) and unknown gene and HMPREF9534_RS19100 and HMPREF9534_RS19110.

Subsystem: Thiamine metabolism